Klebsiella_oxytoca_Metacyc (JunGeng/Microbiota-D3), a genome-scale metabolic model of Klebsiella oxytoca: subsystems with one or two reactions (part 5 of 7)

rhizobactin 1021 biosynthesis
1. L-2,4-diaminobutyrate decarboxylase (4.1.1.86-RXN), EC 4.1.1.86
   L-2,4-diaminobutanoate + H+ => CO2 + propane-1,3-diamine  (system)
   Genes: WP_025108384.1
2. diaminobutyrate aminotransferase;L-2,4-diaminobutyrate:2-ketoglutarate 4-aminotransferase;diaminobutyrate--2-oxoglutarate transaminase;diaminobutyratemdash2-oxoglutarate transaminase;diaminobutyrate-2-oxoglutarate transaminase;L-2,4-diaminobutyrate aminotransferase (R101-RXN), EC 2.6.1.76
   2-oxoglutarate + L-2,4-diaminobutanoate <=> L-glutamate + L-aspartate 4-semialdehyde  (system)
   Genes: WP_009652210.1

baumannoferrin biosynthesis
1. L-2,4-diaminobutyrate decarboxylase (4.1.1.86-RXN), EC 4.1.1.86
   L-2,4-diaminobutanoate + H+ => CO2 + propane-1,3-diamine  (system)
   Genes: WP_025108384.1
2. diaminobutyrate aminotransferase;L-2,4-diaminobutyrate:2-ketoglutarate 4-aminotransferase;diaminobutyrate--2-oxoglutarate transaminase;diaminobutyratemdash2-oxoglutarate transaminase;diaminobutyrate-2-oxoglutarate transaminase;L-2,4-diaminobutyrate aminotransferase (R101-RXN), EC 2.6.1.76
   2-oxoglutarate + L-2,4-diaminobutanoate <=> L-glutamate + L-aspartate 4-semialdehyde  (system)
   Genes: WP_009652210.1

aminopropanol phosphate biosynthesis I
1. L-threonine kinase (RXN-8626), EC 2.7.1.177
   ATP + L-threonine => ADP + L-threonine 3-O-phosphate + H+  (system)
   Genes: WP_047722976.1
2. L-threonine-O-3-phosphate decarboxylase;threonine-phosphate decarboxylase (4.1.1.81-RXN), EC 4.1.1.81
   L-threonine 3-O-phosphate + H+ => CO2 + (R)-1-amino-2-propanol O-2-phosphate  (system)
   Genes: WP_047722975.1

indole-3-acetate biosynthesis VI (bacteria)
1. indolepyruvate decarboxylase;indole-3-pyruvate carboxy-lyase;3-(indol-3-yl)pyruvate carboxy-lyase (4.1.1.74-RXN), EC 4.1.1.74
   (indol-3-yl)pyruvate + H+ => CO2 + (indol-3-yl)acetaldehyde  (system)
   Genes: WP_046877197.1

L-tryptophan degradation VIII (to tryptophol)
1. indolepyruvate decarboxylase;indole-3-pyruvate carboxy-lyase;3-(indol-3-yl)pyruvate carboxy-lyase (4.1.1.74-RXN), EC 4.1.1.74
   (indol-3-yl)pyruvate + H+ => CO2 + (indol-3-yl)acetaldehyde  (system)
   Genes: WP_046877197.1
2. indole-3-ethanol dehydrogenase;indole-3-ethanol:NAD+ oxidoreductase (1.1.1.190-RXN), EC 1.1.1.190
   (indol-3-yl)acetaldehyde + NADH + H+ => indole-3-ethanol + NAD+  (system)
   Genes: WP_032694203.1

ornithine lipid biosynthesis
1. L-ornithine N 3-hydroxy acyltransferase (RXN-12431), EC 2.3.2.30
   L-ornithine + (R)-3-Hydroxyacyl-[acyl-carrier protein] => Acyl carrier protein + LYSO-ORNITHINE-LIPIDS + H+  (system)
   Genes: WP_047724327.1

4-nitrophenol degradation II
1. 4-nitrophenol 2-monooxygenase (4-NITROPHENOL-2-MONOOXYGENASE-RXN), EC 1.14.13.29
   NADH + oxygen + 4-nitrophenol + 2 H+ => 4-nitrocatechol + NAD+ + H2O  (system)
   Genes: WP_047723762.1

4-coumarate degradation (aerobic)
1. p-hydroxybenzoate hydroxylase;4-hydroxybenzoate hydroxylase;4-hydroxybenzoate 3-monooxygenase (4-HYDROXYBENZOATE-3-MONOOXYGENASE-RXN), EC 1.14.13.2
   4-Hydroxybenzoate + NADPH + oxygen + H+ => protocatechuate + NADP+ + H2O  (system)
   Genes: WP_032747826.1

4-methylphenol degradation to protocatechuate
1. p-hydroxybenzoate hydroxylase;4-hydroxybenzoate hydroxylase;4-hydroxybenzoate 3-monooxygenase (4-HYDROXYBENZOATE-3-MONOOXYGENASE-RXN), EC 1.14.13.2
   4-Hydroxybenzoate + NADPH + oxygen + H+ => protocatechuate + NADP+ + H2O  (system)
   Genes: WP_032747826.1

4-chlorobenzoate degradation
1. p-hydroxybenzoate hydroxylase;4-hydroxybenzoate hydroxylase;4-hydroxybenzoate 3-monooxygenase (4-HYDROXYBENZOATE-3-MONOOXYGENASE-RXN), EC 1.14.13.2
   4-Hydroxybenzoate + NADPH + oxygen + H+ => protocatechuate + NADP+ + H2O  (system)
   Genes: WP_032747826.1

4-hydroxymandelate degradation
1. p-hydroxybenzoate hydroxylase;4-hydroxybenzoate hydroxylase;4-hydroxybenzoate 3-monooxygenase (4-HYDROXYBENZOATE-3-MONOOXYGENASE-RXN), EC 1.14.13.2
   4-Hydroxybenzoate + NADPH + oxygen + H+ => protocatechuate + NADP+ + H2O  (system)
   Genes: WP_032747826.1

(Kdo)2-lipid A biosynthesis I
1. lauroyl acyltransferase (LAUROYLACYLTRAN-RXN), EC 2.3.1.241
   Dodecanoyl-ACP + alpha-Kdo-(2->4)-alpha-Kdo-(2->6)-lipid IVA => Acyl carrier protein + alpha-Kdo-(2->4)-alpha-Kdo-(2->6)-(lauroyl)-lipid IVA  (system)
   Genes: WP_047724098.1
2. myristoyl-acyl carrier protein-dependent acyltransferase (MYRISTOYLACYLTRAN-RXN), EC 2.3.1.243
   alpha-Kdo-(2->4)-alpha-Kdo-(2->6)-(lauroyl)-lipid IVA + Myristoyl-ACP => Acyl carrier protein + alpha-D-Kdo-(2rarr4)-alpha-D-Kdo-(2rarr6)-lipid A  (system)
   Genes: WP_047723542.1

NADH repair
1. NADHX epimerase (RXN-12752), EC 5.1.99.6
   (R)-NADHX => (S)-NADHX  (system)
   Genes: WP_047724786.1
   Evidence: PMID 21994945

2,4-dinitrotoluene degradation
1. 2,4-dihydroxy-5-methyl-6-oxohexa-2,4-dienoate isomerase (RXN-17165)
   2,4-dihydroxy-5-methyl-6-oxohexa-2,4-dienoate => 4-hydroxy-2-keto-5-methyl-6-oxo-3-hexenoate + H+  (system)
   Genes: WP_032748100.1 or WP_047724134.1
2. 4-hydroxy-2-keto-5-methyl-6-oxo-3-hexenoate hydrolase (RXN-8824)
   4-hydroxy-2-keto-5-methyl-6-oxo-3-hexenoate + H2O => 3-Oxo-2-methylpropanoate + pyruvate  (system)
   Genes: WP_032748100.1 or WP_047724134.1

2-nitrotoluene degradation
1. 2-nitrotoluene 1,2-dioxygenase;2-nitrotoluene dioxygenase (RXN-8819), EC 1.14.12.23
   2-nitrotoluene + NADH + oxygen => 3-methylcatechol + NAD+ + nitrite  (system)
   Genes: WP_032751229.1
   Evidence: PMID 7944378

urate conversion to allantoin I
1. hydroxyisourate hydrolase;5-hydroxyisourate hydrolase (3.5.2.17-RXN), EC 3.5.2.17
   (S)-5-hydroxyisourate + H2O => (S)-2-oxo-4-hydroxy-4-carboxy-5-ureidoimidazoline + H+  (system)
   Genes: WP_014229777.1 or WP_025106221.1
2. OHCU decarboxylase;5-hydroxy-2-oxo-4-ureido-2,5-dihydro-1H imidazole-5-carboxylate decarboxylase (RXN-6201), EC 4.1.1.97
   (S)-2-oxo-4-hydroxy-4-carboxy-5-ureidoimidazoline + H+ => CO2 + (S)-(+)-allantoin  (system)
   Genes: WP_025106220.1

urate conversion to allantoin III
1. hydroxyisourate hydrolase;5-hydroxyisourate hydrolase (3.5.2.17-RXN), EC 3.5.2.17
   (S)-5-hydroxyisourate + H2O => (S)-2-oxo-4-hydroxy-4-carboxy-5-ureidoimidazoline + H+  (system)
   Genes: WP_014229777.1 or WP_025106221.1
2. OHCU decarboxylase;5-hydroxy-2-oxo-4-ureido-2,5-dihydro-1H imidazole-5-carboxylate decarboxylase (RXN-6201), EC 4.1.1.97
   (S)-2-oxo-4-hydroxy-4-carboxy-5-ureidoimidazoline + H+ => CO2 + (S)-(+)-allantoin  (system)
   Genes: WP_025106220.1

androstenedione degradation
1. CoA-dependent propionaldehyde dehydrogenase;propanal dehydrogenase (RXN-12736), EC 1.2.1.87
   coenzyme A + 1-propanal + NAD+ <=> NADH + propanoyl-CoA + H+  (system)
   Genes: WP_032751076.1
2. androst-4-en-3,17-dione 1-dehydrogenase;androst-4-en-3,17-dione Delta1-dehydrogenase (RXN-12714), EC 1.3.99.4
   androst-4-ene-3,17-dione + an oxidized electron carrier => androsta-1,4-diene-3,17-dione + A(H2)  (system)
   Genes: WP_032748245.1 or WP_047724310.1
   Evidence: PMID 19843168

phthiocerol biosynthesis
1. C33-phthiodiolenone synthase (RXN-17222)
   Behenoyl-ACPs + 2 (S)-methylmalonyl-CoA + 3 malonyl-CoA + 5 NADPH + 10 H+ => C34-carboxyphthiodiolenone-PpsAE + 5 CO2 + 5 coenzyme A + 5 NADP+ + 2 H2O  (system)
   Genes: WP_101743360.1

gondoate biosynthesis (anaerobic)
1. (11Z)-3-oxo-icos-11-enoyl-[acp] synthase (RXN-16629), EC 2.3.1.179, 2.3.1.41
   Malonyl-acyl-carrierprotein- + O-(S-(9Z)-octadecenoylpantetheine-4'-phosphoryl)-L-serine residue + H+ => 11Z-3-oxo-icos-11-enoyl-ACPs + Acyl carrier protein + CO2  (system)
   Genes: WP_032750010.1
   Evidence: PMID 11566998
2. (11Z)-3-oxo-icos-11-enoyl-[acp] reductase (RXN-16630), EC 1.1.1.100
   11Z-3-oxo-icos-11-enoyl-ACPs + NADPH + H+ => 3R-11Z-3-hydroxy-icos-11-enoyl-ACPs + NADP+  (system)
   Genes: WP_042944583.1

palmitoleate biosynthesis II (plants and bacteria)
1. palmitoleoyl-[acp] thioesterase (RXN-9550), EC 3.1.2.14
   O-(S-9Z-hexadecenoylpantetheine-4'-phosphoryl)-L-serine residue + H2O => Acyl carrier protein + palmitoleate + H+  (system)
   Genes: WP_032748323.1

methyl parathion degradation
1. methyl parathion hydrolase (RXN-8743), EC 3.1.8.1
   methyl parathion + H2O => dimethylthiophosphate + 4-nitrophenol + 2 H+  (system)
   Genes: WP_032748508.1

L-aspartate degradation I
1. aspartate aminotransferase;aspartate transaminase (ASPAMINOTRANS-RXN), EC 2.6.1.1
   2-oxoglutarate + L-aspartate <=> L-glutamate + oxaloacetate  (system)
   Genes: WP_009653304.1 or WP_014837999.1

L-aspartate biosynthesis
1. aspartate aminotransferase;aspartate transaminase (ASPAMINOTRANS-RXN), EC 2.6.1.1
   2-oxoglutarate + L-aspartate <=> L-glutamate + oxaloacetate  (system)
   Genes: WP_009653304.1 or WP_014837999.1

L-aspartate degradation II
1. aspartate aminotransferase;aspartate transaminase (ASPAMINOTRANS-RXN), EC 2.6.1.1
   2-oxoglutarate + L-aspartate <=> L-glutamate + oxaloacetate  (system)
   Genes: WP_009653304.1 or WP_014837999.1
2. malate dehydrogenase;malate dehydrogenase (NAD-linked);malate dehydrogenase (NAD) (MALATE-DEH-RXN), EC 1.1.1.37
   (S)-malate + NAD+ <=> NADH + oxaloacetate + H+  (system)
   Genes: WP_032751499.1

thiamine diphosphate biosynthesis I (E. coli)
1. thiamine phosphate synthase (RXN-12611), EC 2.5.1.3
   4-amino-2-methyl-5-(diphosphooxymethyl)pyrimidine + 2-[(2R,5Z)-2-carboxy-4-methylthiazol-5(2H)-ylidene]ethyl phosphate + 2 H+ => CO2 + diphosphate + thiamine phosphate  (system)
   Genes: WP_032747405.1
2. thiamine-monophosphate kinase;thiamine monophosphate kinase (THI-P-KIN-RXN), EC 2.7.4.16
   ATP + thiamine phosphate => ADP + thiamine diphosphate  (system)
   Genes: WP_047724315.1

candicidin biosynthesis
1. acetyl-CoA carboxyltransferase;acetyl-CoA carboxylase;acetyl-CoA carboxytransferase;acetyl/propionyl-coa carboxylase alpha chain;Biotin carboxylase;acetyl CoA carboxytransferase (RXN0-5055), EC 2.1.3.15
   acetyl-CoA + a [BCCP dimer]-N6-carboxybiotinyl-L-lysine => malonyl-CoA + a [BCCP dimer]-N6-biotinyl-L-lysine  (system)
   Genes: WP_004098771.1 or WP_004870882.1

lipoate salvage II
1. lipoate adenylyl transferase;lipoate-ATP adenylate transferase;lipoate-protein ligase (RXN-8654)
   ATP + (R)-lipoate + H+ => (lipoyl)adenylate + diphosphate  (system)
   Genes: WP_014227834.1

lipoate salvage I
1. lipoate adenylyl transferase;lipoate-ATP adenylate transferase;lipoate-protein ligase (RXN-8654)
   ATP + (R)-lipoate + H+ => (lipoyl)adenylate + diphosphate  (system)
   Genes: WP_014227834.1
2. lipoate-protein ligase;lipoyl-adenylate-protein ligase;lipoyl-adenylate--protein ligase (RXN-8655)
   (lipoyl)adenylate + 3-methylcrotonoyl-CoA-carboxylase-lysine => AMP + Lipoyl-Protein-N6-lipoyllysine + 2 H+  (system)
   Genes: WP_014227834.1

acetone degradation III (to propane-1,2-diol)
1. L-1,2-propanediol dehydrogenase;L-1,2-propanediol reductase (RXN-8632)
   NAD+ + (S)-propane-1,2-diol <=> acetol + NADH + H+  (system)
   Genes: WP_014227433.1 or WP_014228365.1

xyloglucan degradation II (exoglucanase)
1. isoprimeverose alpha-xylosidase (RXN-12402), EC 3.2.1.177
   isoprimeverose + H2O => D-Glucose + alpha-D-xylopyranose  (system)
   Genes: WP_047722811.1
   Evidence: PMID 11523897

fatty acid biosynthesis (plant mitochondria)
1. malonyl CoA-acyl carrier protein transacylase;[acyl-carrier-protein] S-malonyltransferase;[acp] S-malonyltransferase;malonyl-CoA:ACP transacylase;[acyl-carrier protein] S-malonyltransferase;malonyl CoA-acyl carrier protein transacylase, mitochondrial;malonyl-CoA:[acyl-carrier protein] S-malonyltransferase (MALONYL-COA-ACP-TRANSACYL-RXN), EC 2.3.1.86, 2.3.1.85, 2.3.1.39
   Acyl carrier protein + malonyl-CoA => coenzyme A + Malonyl-acyl-carrierprotein-  (system)
   Genes: WP_047724095.1

aromatic biogenic amine degradation (bacteria)
1. 4-hydroxyphenylacetate 3-monooxygenase (RXN-8505), EC 1.14.14.9
   (4-hydroxyphenyl)acetate + FADH2 + oxygen => 3,4-dihydroxyphenylacetate + FAD + H+ + H2O  (system)
   Genes: WP_004128599.1

betalamic acid biosynthesis
1. 4,5-DOPA-dioxygenase;4,5-DOPA dioxygenase extradiol (RXN-8460), EC 1.13.11.29
   L-dopa + oxygen => 4,5-seco-dopa + H+  (system)
   Genes: WP_032751296.1

hydrogen production V
1. hydrogenase (RXN-12275)
   H+ + Reduced-hydrogenase-3 => H2 + Oxidized-hydrogenase-3  (system)
   Genes: EL226_RS07565 [WP_004104852.1] or WP_004124097.1 or WP_032750980.1 or WP_032751670.1 or WP_047723024.1 or WP_047723025.1 or WP_047723026.1 or WP_047723029.1 or WP_047723612.1
2. formate dehydrogenase (RXN-12274)
   formate + Oxidized-hydrogenase-3 => CO2 + Reduced-hydrogenase-3  (system)
   Genes: WP_047723678.1 or WP_077598876.1 or WP_077598986.1

gellan degradation
1. gellan tetrasaccharide unsaturated glucuronyl hydrolase (RXN-12270), EC 3.2.1.179
   unsaturated gellan tetrasaccharide + H2O => 4-deoxy-L-threo-hex-4-enopyranuronate + beta-D-Glcp-(1rarr4)-alpha-L-Rhap-(1rarr3)-D-Glcp  (system)
   Genes: WP_047722775.1

D-xylose degradation III
1. xylono-1,5-lactonase (RXN-12246)
   D-xylono-1,5-lactone + H2O => D-xylonate + H+  (system)
   Genes: WP_025106027.1 or WP_047724952.1
   Evidence: PMID 19584053

D-xylose degradation V
1. xylono-1,5-lactonase (RXN-12246)
   D-xylono-1,5-lactone + H2O => D-xylonate + H+  (system)
   Genes: WP_025106027.1 or WP_047724952.1
   Evidence: PMID 19584053

tetrathionate reduction I (to thiosulfate)
1. tetrathionate reductase (RXN-8358)
   tetrathionate + A(H2) <=> an oxidized electron carrier + 2 thiosulfate  (system)
   Genes: WP_032694970.1 or WP_047723931.1 or WP_047723932.1

chondroitin sulfate degradation I (bacterial)
1. 3-(4-deoxy-beta-D-gluc-4-enuronosyl)-N-acetyl-D-glucosamine hydrolase;unsaturated chondroitin disaccharide hydrolase (RXN-12178), EC 3.2.1.179
   4-deoxy-beta-D-gluc-4-enuronosyl-(1,3)-N-acetyl-D-galactosamine + H2O => 4-deoxy-L-threo-hex-4-enopyranuronate + N-acetyl-D-galactosamine  (system)
   Genes: WP_032749727.1 or WP_047722775.1
2. unsaturated chondroitin 6-sulfate disaccharide hydrolase (RXN-12177), EC 3.2.1.180
   4-deoxy-beta-D-gluc-4-enuronosyl-(1,3)-N-acetyl--D-galactosamine 6-sulfate + H2O => N-acetyl-D-galactosamine 6-O-sulfate + 4-deoxy-L-threo-hex-4-enopyranuronate  (system)
   Genes: WP_032749727.1

dermatan sulfate degradation I (bacterial)
1. 3-(4-deoxy-beta-D-gluc-4-enuronosyl)-N-acetyl-D-glucosamine hydrolase;unsaturated chondroitin disaccharide hydrolase (RXN-12178), EC 3.2.1.179
   4-deoxy-beta-D-gluc-4-enuronosyl-(1,3)-N-acetyl-D-galactosamine + H2O => 4-deoxy-L-threo-hex-4-enopyranuronate + N-acetyl-D-galactosamine  (system)
   Genes: WP_032749727.1 or WP_047722775.1

rhamnogalacturonan type I degradation II (bacteria)
1. unsaturated rhamnogalacturonyl hydrolase (RXN-12174), EC 3.2.1.172
   2-O-(4-deoxy-beta-L-threo-hex-4-enopyranuronosyl)-alpha-L-rhamnopyranose + H2O => 4-deoxy-L-threo-hex-4-enopyranuronate + L-Rhamnose  (system)
   Genes: WP_014229860.1 or WP_047723132.1
   Evidence: PMID 15906318, 16781735, 16870154

sulfoacetaldehyde degradation III
1. sulfoacetaldehyde reductase (RXN-12148), EC 1.1.1.313
   NADPH + H+ + sulfoacetaldehyde => isethionate + NADP+  (system)
   Genes: WP_032748618.1

glycine biosynthesis II
1. glycine decarboxylase;glycine dehydrogenase (GCVP-RXN), EC 1.4.4.2
   glycine + PROTEIN-LIPOYLLYSINE + H+ <=> AMINOMETHYLDIHYDROLIPOYL-GCVH + CO2  (system)
   Genes: WP_032751198.1

triacylglycerol degradation
1. 1-monoacylglycerol acylhydrolase;monoacylglycerol lipase (3.1.1.23-RXN), EC 3.1.1.23
   CPD-504 + H2O => Fatty-Acids + glycerol + H+  (system)
   Genes: WP_004854871.1

L-serine biosynthesis II
1. 3-phosphoglycerate phosphatase;3-phospho-D-glycerate phosphatase (3-PHOSPHOGLYCERATE-PHOSPHATASE-RXN), EC 3.1.3.38
   3-phospho-D-glycerate + H2O => (R)-glycerate + phosphate  (system)
   Genes: WP_014228141.1

3-oxoadipate degradation
1. beta-ketoadipate:succinyl CoA transferase (3-OXOADIPATE-COA-TRANSFERASE-RXN), EC 2.8.3.6
   3-oxoadipate + succinyl-CoA => 3-oxoadipyl-CoA + succinate  (system)
   Genes: WP_032748962.1 or WP_032748963.1
2. beta-ketoadipyl-CoA thiolase;3-oxoadipyl-CoA thiolase;beta-ketoadipyl CoA thiolase;succinyl-CoA:acetyl-CoA C-succinyltransferase (RXN-3641), EC 2.3.1.174
   3-oxoadipyl-CoA + coenzyme A => acetyl-CoA + succinyl-CoA  (system)
   Genes: WP_004851337.1 or WP_047723824.1

m-cresol degradation
1. 3-hydroxybenzoate 6-hydroxylase (3-HYDROXYBENZOATE-6-MONOOXYGENASE-RXN), EC 1.14.13.24
   3-hydroxybenzoate + NADH + oxygen + H+ => gentisate + NAD+ + H2O  (system)
   Genes: WP_047723236.1

3-chlorobenzoate degradation III (via gentisate)
1. 3-hydroxybenzoate 6-hydroxylase (3-HYDROXYBENZOATE-6-MONOOXYGENASE-RXN), EC 1.14.13.24
   3-hydroxybenzoate + NADH + oxygen + H+ => gentisate + NAD+ + H2O  (system)
   Genes: WP_047723236.1

thioredoxin pathway
1. thioredoxin reductase (THIOREDOXIN-REDUCT-NADPH-RXN), EC 1.8.1.9
   NADPH + Ox-Thioredoxin + H+ => NADP+ + Red-Thioredoxin  (system)
   Genes: WP_047724202.1

gallate biosynthesis
1. 3-dehydroquinate dehydratase (3-DEHYDROQUINATE-DEHYDRATASE-RXN), EC 4.2.1.10
   3-dehydroquinate <=> 3-dehydroshikimate + H2O  (system)
   Genes: WP_014837399.1

L-selenocysteine biosynthesis II (archaea and eukaryotes)
1. selenide, water dikinase;selenophosphate synthetase (2.7.9.3-RXN), EC 2.7.9.3
   ATP + selenide + H2O => AMP + phosphate + selenophosphate  (system)
   Genes: WP_047724037.1
2. seryl-tRNAsec synthetase;L-serine:tRNASec ligase (AMP-forming) (RXN0-2161), EC 6.1.1.11
   ATP + L-serine + ALA-tRNAs => AMP + L-seryl-SEC-tRNAs + diphosphate  (system)
   Genes: WP_047724199.1

malonate decarboxylase activation
1. 2-(5''-triphosphoribosyl)-3'-dephosphocoenzyme-A synthase;triphosphoribosyl-dephospho-CoA synthase (2.7.8.25-RXN), EC 2.4.2.52
   ATP + 3'-dephospho-CoA + H+ => 2'-(5''-triphospho-alpha-D-ribosyl)-3'-dephospho-CoA + adenine  (system)
   Genes: WP_014838630.1 or WP_032747910.1 or WP_047724132.1
2. phosphoribosyl-dephospho-CoA transferase (RXN-9101), EC 2.7.7.66
   2'-(5''-triphospho-alpha-D-ribosyl)-3'-dephospho-CoA + [a malonate decarboxylase acyl-carrier protein] => Holo-malonate-decarboxylases + diphosphate + H+  (system)
   Genes: WP_032748980.1

NAD salvage pathway IV (from nicotinamide riboside)
1. ribosylnicotineamide kinase;nicotinamide riboside kinase;ribosylnicotinamide kinase (RIBOSYLNICOTINAMIDE-KINASE-RXN), EC 2.7.1.22
   ATP + 1-(beta-D ribofuranosyl)nicotinamide => ADP + beta-nicotinamide D-ribonucleotide + H+  (system)
   Genes: WP_004098414.1
2. nicotinamide mononucleotide adenylyltransferase;NMN adenylyltransferase (2.7.7.1-RXN), EC 2.7.7.1
   ATP + beta-nicotinamide D-ribonucleotide + H+ => NAD+ + diphosphate  (system)
   Genes: WP_004098414.1

NAD biosynthesis III (from nicotinamide)
1. nicotinamide phosphoribosyltransferase (2.4.2.12-RXN), EC 2.4.2.12
   nicotinamide + H+ + 5-phospho-alpha-D-ribose 1-diphosphate => beta-nicotinamide D-ribonucleotide + diphosphate  (system)
   Genes: WP_047724887.1
2. nicotinamide mononucleotide adenylyltransferase;NMN adenylyltransferase (2.7.7.1-RXN), EC 2.7.7.1
   ATP + beta-nicotinamide D-ribonucleotide + H+ => NAD+ + diphosphate  (system)
   Genes: WP_004098414.1

acetan biosynthesis
1. undecaprenyl-phosphate glucose phosphotransferase (RXN-11791), EC 2.7.8.31
   UDP-alpha-D-glucose + di-trans,octa-cis-undecaprenyl phosphate => alpha-D-glucopyranosyl-diphosphoundecaprenol + UMP  (system)
   Genes: WP_047725168.1

xanthan biosynthesis
1. undecaprenyl-phosphate glucose phosphotransferase (RXN-11791), EC 2.7.8.31
   UDP-alpha-D-glucose + di-trans,octa-cis-undecaprenyl phosphate => alpha-D-glucopyranosyl-diphosphoundecaprenol + UMP  (system)
   Genes: WP_047725168.1

juvenile hormone III biosynthesis I
1. farnesyl diphosphate phosphohydrolase;farnesyl diphosphate phosphatase (RXN-11776), EC 3.6.1.68
   (2E,6E)-farnesyl diphosphate + H2O => (2E,6E)-farnesyl phosphate + H+ + phosphate  (system)
   Genes: WP_004854277.1
   Evidence: PMID 19168029

L-phenylalanine degradation III
1. 2-phenylethanol:NAD+ oxidoreductase;2-phenylethanol oxidoreductase;2-phenylethanol dehydrogenase;phenylacetaldehyde reductase (RXN-7700), EC 1.1.1.1
   2-phenylethanol + NAD+ <=> NADH + phenylacetaldehyde + H+  (system)
   Genes: WP_032694203.1
   Evidence: PMID 12499363
2. phenylalanine aminotransferase;phenylalanine transaminase;glutamate:phenylpyruvate aminotransferase;glutamate:phenylalanine aminotransferase;L-phenylalanine aminotransferase;L-phenylalanine:2-oxoglutarate aminotransferase;L-phenylalanine transaminase (RXN-10814), EC 2.6.1.1, 2.6.1.57, 2.6.1.27
   2-oxoglutarate + L-phenylalanine <=> L-glutamate + 3-phenyl-2-oxopropanoate  (system)
   Genes: WP_004097473.1 or WP_009653304.1 or WP_032747494.1

3-methylbutanol biosynthesis (engineered)
1. 3-methylbutanol dehydrogenase;3-methlbutanol dehydrogenase;3-methylbutanol:NAD+ oxidoreductase;3-methylbutanal dehydrogenase (RXN-7693), EC 1.1.1.1
   3-methylbutanol + NAD+ <=> 3-methylbutanal + NADH + H+  (system)
   Genes: WP_032694203.1
   Evidence: PMID 9341119
2. 2-isopropylmalate synthase (2-ISOPROPYLMALATESYN-RXN), EC 2.3.3.13
   3-methyl-2-oxobutanoate + acetyl-CoA + H2O => (2S)-2-isopropylmalate + coenzyme A + H+  (system)
   Genes: WP_004098567.1

malonate degradation II (biotin-dependent)
1. acetyl-[acyl-carrier protein]:malonate [acyl-carrier protein] transferase;malonate decarboxylase acetyl-[acp]:malonate-[acp] transferase (RXN-9729), EC 2.3.1.187
   malonate + Malonate-Decarboxylases-Acetyl-Form => acetate + Malonate-Decarboxylases-Malonyl-Form  (system)
   Genes: WP_047723736.1

L-tryptophan degradation XI (mammalian, via kynurenine)
1. kynurenine aminotransferase;kynurenine--oxoglutarate transaminase;kynurenine oxoglutarate aminotransferase;kynurenine-alpha aminoadipate aminotransferase;kynurenine-oxoglutarate transaminase (2.6.1.7-RXN), EC 2.6.1.7
   2-oxoglutarate + L-kynurenine <=> 4-(2-aminophenyl)-2,4-dioxobutanoate + L-glutamate  (system)
   Genes: WP_009653304.1

butanol and isobutanol biosynthesis (engineered)
1. isobutanol:NAD+ oxidoreductase;isobutanol dehydrogenase (RXN-7657), EC 1.1.1.1
   isobutanol + NAD+ <=> isobutanal + NADH + H+  (system)
   Genes: WP_032694203.1

2-aminoethylphosphonate degradation II
1. 2-aminoethylphosphonate aminotransferase (2.6.1.37-RXN), EC 2.6.1.37
   (2-aminoethyl)phosphonate + pyruvate <=> phosphonoacetaldehyde + L-alanine  (system)
   Genes: WP_025107574.1

rosmarinic acid biosynthesis II
1. R(+)-3,4-dihydroxyphenyllactate:NADP+ oxidoreductase;hydroxyphenyllactate dehydrogenase (RXN-7632), EC 1.1.1.237
   3-(3,4-dihydroxyphenyl)pyruvate + NADH-P-OR-NOP + H+ => (R)-3-(3,4-dihydroxyphenyl)lactate + NAD(P)+  (system)
   Genes: WP_032749825.1

4-aminobutanoate degradation IV
1. gamma aminobutyrate transaminase;gamma-aminobutyrate transaminase (pyruvate dependent) (RXN-6902), EC 2.6.1.96
   4-aminobutanoate + pyruvate <=> L-alanine + succinate semialdehyde  (system)
   Genes: WP_014229371.1
   Evidence: PMID 12859897, 19264755, 19470656
2. succinate semialdehyde dehydrogenase, NAD+-dependent;succinate-semialdehyde dehydrogenase (NAD+) (SUCCINATE-SEMIALDEHYDE-DEHYDROGENASE-RXN), EC 1.2.1.24
   NAD+ + succinate semialdehyde + H2O => NADH + 2 H+ + succinate  (system)
   Genes: WP_025106246.1 or WP_047723753.1

glutathione degradation (DUG pathway - yeast)
1. cysteinylglycine dipeptidase;Cys-Gly metallodipeptidase (RXN-6622), EC 3.4.13.18
   L-cysteinylglycine + H2O => L-cysteine + glycine  (system)
   Genes: WP_004098131.1 or WP_014228655.1 or WP_014230371.1 or WP_025107264.1 or WP_047723779.1

p-cymene degradation to p-cumate
1. p-cumic alcohol dehydrogenase (RXN-662)
   4-isopropylbenzyl alcohol + NAD+ => p-cumic aldehyde + NADH + H+  (system)
   Genes: WP_032751233.1

dibenzothiophene desulfurization
1. dibenzothiophene monooxygenase (RXN-621)
   dibenzothiophene + FMNH2 + oxygen => dibenzothiophene-5-oxide + FMN + H+ + H2O  (system)
   Genes: WP_047723712.1
2. dibenzothiophene-5-oxide monooxygenase (RXN-622)
   dibenzothiophene-5-oxide + FMNH2 + oxygen => dibenzothiophene-5,5-dioxide + FMN + H+ + H2O  (system)
   Genes: WP_047723712.1

NAD salvage pathway III (to nicotinamide riboside)
1. NADP phosphatase;NADP+ phosphatase (RXN-5822), EC 3.1.3.2, 3.1.3.1
   NADP+ + H2O => NAD+ + phosphate  (system)
   Genes: WP_014228141.1
   Evidence: PMID 11395461, 10760156

glutathione-glutaredoxin redox reactions
1. glutaredoxin;glutaredoxin:protein disulfide reductase (RXN0-7271)
   Protein-Disulfides + Red-Glutaredoxins => Ox-Glutaredoxins + Protein-Dithiols  (system)
   Genes: grxC [WP_004106850.1] or WP_004849875.1

choline biosynthesis I
1. phosphocholine phosphatase (RXN-5647), EC 3.1.3.75
   phosphocholine + H2O => choline + phosphate  (system)
   Genes: WP_014228141.1

limonene degradation III (to perillate)
1. limonene hydroxylase (RXN-11493)
   (4R)-limonene + NADH + oxygen + H+ => (4R)-perillyl alcohol + NAD+ + H2O  (system)
   Genes: glnG [WP_004107350.1] or WP_004850219.1 or WP_014229026.1 or WP_014230390.1 or WP_025107285.1 or WP_032747816.1 or WP_032751345.1 or WP_046877763.1 or WP_047722839.1 or WP_047722985.1 or WP_047723022.1 or WP_047723045.1 or WP_047723348.1 or WP_047724841.1
   Evidence: PMID 12743755

8-amino-7-oxononanoate biosynthesis II
1. 8-amino-7-oxononanoate synthase (RXN-11484), EC 2.3.1.47
   L-alanine + H+ + 7-Hydroxy-7-oxoheptanoyl-[acyl-carrier protein] => 8-amino-7-oxononanoate + Acyl carrier protein + CO2  (system)
   Genes: WP_047724228.1

pectin degradation I
1. digalacturonate lyase (RXN-11459)
   alpha-D-galacturonosy-(1rarr4)-alpha-D-galacturonate => 4-deoxy-L-threo-hex-4-enopyranuronate + D-Galacturonate  (system)
   Genes: WP_004853909.1 or WP_077258071.1
   Evidence: PMID 10601263

lovastatin biosynthesis
1. lovastatin nonaketide synthase (2.3.1.161-RXN), EC 2.3.1.161
   ACP + 9 malonyl-CoA + 11 NADPH + 19 H+ + S-Adenosyl-L-methionine => S-adenosyl-L-homocysteine + 9 CO2 + 9 coenzyme A + CPD-16923 + 11 NADP+ + 6 H2O  (system)
   Genes: WP_004357654.1

N-end rule pathway I (prokaryotic)
1. leucyl-tRNAmdashprotein transferase (LEUCYLTRANSFERASE-RXN), EC 2.3.2.6
   Charged-LEU-tRNAs + (2S)-2,6-diammoniohexanoyl => L-leucyl-L-lysyl-Protein + LEU-tRNAs + H+  (system)
   Genes: WP_025108296.1
2. leucyl-tRNAmdashprotein transferase (RXN-17846), EC 2.3.2.6
   Charged-LEU-tRNAs + (2S)-5-{[amino(iminio)methyl]amino}-2-ammoniopentanoyl => L-leucyl-L-arginyl-Protein + LEU-tRNAs + H+  (system)
   Genes: WP_025108296.1

cis-zeatin biosynthesis
1. tRNA dimethylallyltransferase (RXN0-6274), EC 2.5.1.75
   dimethylallyl diphosphate + 16S -rRNA adenine => 2-methylthio-N-dimethylallyladenosine37 in tRNA + diphosphate  (system)
   Genes: WP_032695150.1

nitrobenzene degradation II
1. nitrobenzene dioxygenase (RXN-3661), EC 1.14.12.23
   nitrobenzene + NADH + oxygen => catechol + NAD+ + nitrite  (system)
   Genes: WP_032751229.1
   Evidence: PMID 21602392

oxidized GTP and dGTP detoxification
1. 8-oxo-GTP-diphosphatase;8-oxo-7,8-dihydro-guanosine-triphosphate pyrophosphohydrolase (RXN-11397)
   8-oxo-GTP + H2O => 8-oxo-GMP + diphosphate + H+  (system)
   Genes: WP_004098605.1
   Evidence: PMID 17804481
2. 8-oxo-dGTP diphosphatase;8-oxo-7,8-dihydro-deoxyguanosine-triphosphate pyrophosphohydrolase (RXN-11396), EC 3.6.1.55
   8-oxo-dGTP + H2O => 8-oxo-dGMP + diphosphate + H+  (system)
   Genes: WP_004098605.1
   Evidence: PMID 15850400, 17804481

cyclopropane fatty acid (CFA) biosynthesis
1. cyclopropane fatty acyl phospholipid synthase;cyclopropane-fatty-acyl-phospholipid synthase (2.1.1.79-RXN), EC 2.1.1.79
   Phospholipid-Olefinic-Fatty-Acids + S-Adenosyl-L-methionine => S-adenosyl-L-homocysteine + H+ + Phospholipid-Cyclopropane-Fatty-Acids  (system)
   Genes: WP_014838673.1

indole-3-acetate activation I
1. indole-3-acetyl-L-alanine hydrolase (RXN-2981)
   indole-3-acetyl-L-alanine + H2O => (indol-3-yl)acetate + L-alanine  (system)
   Genes: WP_025106599.1

formaldehyde oxidation II (glutathione-dependent)
1. hydroxymethylglutathione dehydrogenase;NAD- and glutathione-dependent formaldehyde dehydrogenase;S-hydroxymethyl-glutathione dehydrogenase;S-(hydroxymethyl)glutathione dehydrogenase (RXN-2962), EC 1.1.1.284
   NAD(P)+ + S-(hydroxymethyl)glutathione => S-formylglutathione + NADH-P-OR-NOP + H+  (system)
   Genes: WP_014229209.1 or WP_017384070.1
2. S-formylglutathione hydrolase (S-FORMYLGLUTATHIONE-HYDROLASE-RXN), EC 3.1.2.12
   S-formylglutathione + H2O => formate + glutathione + H+  (system)
   Genes: WP_012561110.1 or WP_014839058.1

nitrate reduction VIIIb (dissimilatory)
1. NADH:ubiquinone oxidoreductase 1 (external);NADH:ubiquinone oxidoreductase (internal);NADH:ubiquinone oxidoreductase 2 (external) (RXN0-5330), EC 1.6.5.9
   NADH + H+ + UQ => NAD+ + UQH2  (system)
   Genes: WP_004849932.1
2. ubiquinol:nitrate oxidoreductase (RXN0-7124), EC 1.7.5.1
   nitrate + UQH2 => nitrite + UQ + H2O  (system)
   Genes: WP_014229742.1 or WP_014229744.1 or WP_014229745.1

NADH to cytochrome bo oxidase electron transfer II
1. NADH:ubiquinone oxidoreductase 1 (external);NADH:ubiquinone oxidoreductase (internal);NADH:ubiquinone oxidoreductase 2 (external) (RXN0-5330), EC 1.6.5.9
   NADH + H+ + UQ => NAD+ + UQH2  (system)
   Genes: WP_004849932.1
2. ubiquinol oxidase (H+-transporting) (RXN0-5268)
   oxygen + 2 UQH2 => 2 UQ + 2 H2O  (system)
   Genes: EL226_RS22540 [WP_004099523.1] or EL226_RS22535 [WP_004099525.1] or WP_004848247.1 or WP_004848249.1

NADH to cytochrome bd oxidase electron transfer II
1. NADH:ubiquinone oxidoreductase 1 (external);NADH:ubiquinone oxidoreductase (internal);NADH:ubiquinone oxidoreductase 2 (external) (RXN0-5330), EC 1.6.5.9
   NADH + H+ + UQ => NAD+ + UQH2  (system)
   Genes: WP_004849932.1
2. cytochrome bd-II terminal oxidase;cytochrome bd-I ubiquinol oxidase (RXN0-5266)
   oxygen + 2 UQH2 => 2 UQ + 2 H2O  (system)
   Genes: WP_004130574.1 or WP_004848954.1 or WP_014229228.1 or WP_014229613.1 or WP_047723718.1 or WP_047723838.1

aerobic respiration II (cytochrome c) (yeast)
1. NADH:ubiquinone oxidoreductase 1 (external);NADH:ubiquinone oxidoreductase (internal);NADH:ubiquinone oxidoreductase 2 (external) (RXN0-5330), EC 1.6.5.9
   NADH + H+ + UQ => NAD+ + UQH2  (system)
   Genes: WP_004849932.1
2. succinate dehydrogenase (ubiquinone);succinate:quinone oxidoreductase;succinate-ubiquinone reductase (SUCCINATE-DEHYDROGENASE-UBIQUINONE-RXN), EC 1.3.5.1
   succinate + UQ => fumarate + UQH2  (system)
   Genes: sdhD [WP_004100278.1] or WP_004130526.1 or WP_014228441.1 or WP_025106368.1

NAD/NADP-NADH/NADPH mitochondrial interconversion (yeast)
1. NADH:ubiquinone oxidoreductase 1 (external);NADH:ubiquinone oxidoreductase (internal);NADH:ubiquinone oxidoreductase 2 (external) (RXN0-5330), EC 1.6.5.9
   NADH + H+ + UQ => NAD+ + UQH2  (system)
   Genes: WP_004849932.1
2. NAD kinase;NAD(+) kinase (NAD-KIN-RXN), EC 2.7.1.23
   ATP + NAD+ => ADP + NADP+ + H+  (system)
   Genes: WP_004123797.1

glycerol-3-phosphate to cytochrome bo oxidase electron transfer
1. ubiquinol oxidase (H+-transporting) (RXN0-5268)
   oxygen + 2 UQH2 => 2 UQ + 2 H2O  (system)
   Genes: EL226_RS22540 [WP_004099523.1] or EL226_RS22535 [WP_004099525.1] or WP_004848247.1 or WP_004848249.1
2. aerobic glycerol 3-phosphate dehydrogenase (RXN0-5260), EC 1.1.5.3
   sn-glycerol 3-phosphate + UQ => glycerone phosphate + UQH2  (system)
   Genes: WP_004854978.1

D-lactate to cytochrome bo oxidase electron transfer
1. ubiquinol oxidase (H+-transporting) (RXN0-5268)
   oxygen + 2 UQH2 => 2 UQ + 2 H2O  (system)
   Genes: EL226_RS22540 [WP_004099523.1] or EL226_RS22535 [WP_004099525.1] or WP_004848247.1 or WP_004848249.1
2. D-lactate dehydrogenase (DLACTDEHYDROGFAD-RXN), EC 1.1.5.12
   (R)-lactate + UQ => pyruvate + UQH2  (system)
   Genes: WP_047723245.1

pyruvate to cytochrome bo oxidase electron transfer
1. ubiquinol oxidase (H+-transporting) (RXN0-5268)
   oxygen + 2 UQH2 => 2 UQ + 2 H2O  (system)
   Genes: EL226_RS22540 [WP_004099523.1] or EL226_RS22535 [WP_004099525.1] or WP_004848247.1 or WP_004848249.1
2. pyruvate oxidase (RXN-11496), EC 1.2.5.1
   pyruvate + UQ + H2O => acetate + CO2 + UQH2  (system)
   Genes: WP_025108290.1

NADH to cytochrome bo oxidase electron transfer I
1. ubiquinol oxidase (H+-transporting) (RXN0-5268)
   oxygen + 2 UQH2 => 2 UQ + 2 H2O  (system)
   Genes: EL226_RS22540 [WP_004099523.1] or EL226_RS22535 [WP_004099525.1] or WP_004848247.1 or WP_004848249.1
2. NADH:ubiquinone oxidoreductase (H+-transporting);NADH dehydrogenase;NADH-ubiquinone oxidoreductase;proton-translocating NADH-quinone oxidoreductase (NADH-DEHYDROG-A-RXN), EC 7.1.1.2
   NADH + H+ + UQ <=> NAD+ + UQH2  (system)
   Genes: nuoB [WP_002913178.1] or WP_004104059.1 or nuoK [WP_004104062.1] or nuoI [WP_004104066.1] or nuoH [WP_004104068.1] or nuoE [WP_004104075.1] or nuoC [WP_004104077.1] or WP_004123140.1 or WP_004852828.1 or WP_004852841.1 or WP_014230252.1 or WP_014839658.1 or WP_025106677.1 or WP_025106678.1

succinate to cytochrome bo oxidase electron transfer
1. ubiquinol oxidase (H+-transporting) (RXN0-5268)
   oxygen + 2 UQH2 => 2 UQ + 2 H2O  (system)
   Genes: EL226_RS22540 [WP_004099523.1] or EL226_RS22535 [WP_004099525.1] or WP_004848247.1 or WP_004848249.1
2. succinate dehydrogenase (ubiquinone);succinate:quinone oxidoreductase;succinate-ubiquinone reductase (SUCCINATE-DEHYDROGENASE-UBIQUINONE-RXN), EC 1.3.5.1
   succinate + UQ => fumarate + UQH2  (system)
   Genes: sdhD [WP_004100278.1] or WP_004130526.1 or WP_014228441.1 or WP_025106368.1

taurine degradation III
1. taurine:alpha-ketoglutarate aminotransferase;taurine:2-oxoglutarate aminotransferase (RXN-2301), EC 2.6.1.55
   2-oxoglutarate + taurine <=> L-glutamate + sulfoacetaldehyde  (system)
   Genes: WP_038424195.1

glycerol-3-phosphate to hydrogen peroxide electron transport
1. cytochrome c peroxidase (RXN-19020)
   hydrogen peroxide + MQH2 => Menaquinones + 2 H2O  (system)
   Genes: WP_047723049.1
2. glycerol-3-phosphate dehydrogenase, anaerobic (RXN-15740), EC 1.1.5.3
   sn-glycerol 3-phosphate + Menaquinones => glycerone phosphate + MQH2  (system)
   Genes: WP_047723181.1 or WP_047723182.1 or WP_047723184.1

NADH to hydrogen peroxide electron transfer
1. cytochrome c peroxidase (RXN-19020)
   hydrogen peroxide + MQH2 => Menaquinones + 2 H2O  (system)
   Genes: WP_047723049.1
2. NADH:menaquinone oxidoreductase (H+-transporting) (RXN0-5388)
   Menaquinones + NADH + H+ => MQH2 + NAD+  (system)
   Genes: nuoB [WP_002913178.1] or WP_004104059.1 or nuoK [WP_004104062.1] or nuoI [WP_004104066.1] or nuoH [WP_004104068.1] or nuoE [WP_004104075.1] or nuoC [WP_004104077.1] or WP_004123140.1 or WP_004852828.1 or WP_004852841.1 or WP_014230252.1 or WP_025106677.1 or WP_025106678.1

phosphopantothenate biosynthesis III (archaebacteria)
1. 2-dehydropantoate 2-reductase (2-DEHYDROPANTOATE-REDUCT-RXN), EC 1.1.1.169
   2-dehydropantoate + NADPH + H+ => (R)-pantoate + NADP+  (system)
   Genes: WP_003018001.1 or WP_032719658.1